SRR9222417.asm1 (Gibbons-Lab/2021_microbiome_course_data): Aromatic Compound degradation
Organism: an organism or community that the file does not name
6 reactions and 3 genes.
The model file names no subsystems; reactions are grouped by the subsystem or pathway that their identifiers have in BiGG, VMH, KEGG or MetaCyc, so a group may be only a fragment of its pathway.

1. Benzylsuccinate synthase (BZSS), EC 4.1.99.11
   Fumarate + Toluene <=> Benzylsuccinate  (cytosol)
   Genes: k141_46_47

2. 2-[hydroxy(phenyl)methyl]-succinyl-CoA dehydrogenase (HMPSCD)
   (Hydroxymethylphenyl)succinyl-CoA + Nicotinamide adenine dinucleotide <=> H+ + Nicotinamide adenine dinucleotide - reduced + O-Succinylbenzoyl-CoA  (cytosol)
   Genes: k141_16_80 and k141_76_15

3. Benzoylsuccinyl-CoA thiolase (BSCT)
   Coenzyme A + 4 H+ + O-Succinylbenzoyl-CoA <=> Benzoyl-CoA + Succinyl-CoA  (cytosol)

4. 4-hydroxybenzaldehyde dehydrogenase (VNDH_2), EC 1.2.1.28, 1.2.1.64
   4-Hydroxybenzaldehyde + H2O + Nicotinamide adenine dinucleotide <=> 4-Hydroxybenzoate + 2 H+ + Nicotinamide adenine dinucleotide - reduced  (cytosol)

5. Benzaldehyde dehydrogenase (BZDH), EC 1.2.1.28, 1.2.1.29
   Benzaldehyde + H2O + Nicotinamide adenine dinucleotide <=> Benzoate + 2 H+ + Nicotinamide adenine dinucleotide - reduced  (cytosol)

6. Benzoate CoA ligase (BCOALIG), EC 6.2.1.25
   ATP + Benzoate + Coenzyme A + 4 H+ => AMP + Benzoyl-CoA + Diphosphate  (cytosol)

Genes: k141_46_47, k141_16_80, k141_76_15